Path2Models BMID000000141701: One carbon pool by folate
Organism: Rickettsia massiliae str. AZT80
9 reactions and 5 genes.
The model assigns no subsystems; reactions are grouped by the KEGG pathway of their KEGG reaction, so a group may be only a fragment of its pathway. Arrows are two-way because the pipeline did not curate directions.

- H(+) + (6R)-5,10-methylenetetrahydrofolate + dUMP + NADPH ⇌ dTMP + NADP(+) + (6S)-5,6,7,8-tetrahydrofolate in the intracellular. 5,10-methylenetetrahydrofolate,NADPH:dUMP C-methyltransferase (EC 2.1.1.148), encoded by RMB_06055. KEGG R06613.
- (6R)-5,10-methylenetetrahydrofolate + NADP(+) ⇌ (6R)-5,10-methenyltetrahydrofolate + NADPH in the intracellular. 5,10-methylenetetrahydrofolate:NADP+ oxidoreductase (EC 1.5.1.5), encoded by RMB_04845. KEGG R01220.
- H2O + (6R)-5,10-methenyltetrahydrofolate ⇌ H(+) + 10-formyltetrahydrofolate(2-) in the intracellular. 5,10-Methenyltetrahydrofolate 5-hydrolase (decyclizing) (EC 3.5.4.9, 6.3.4.3), encoded by RMB_04845. KEGG R01655.
- (6S)-5,6,7,8-tetrahydrofolate + N-formylmethionyl-tRNA(fMet) ⇌ 10-formyltetrahydrofolate(2-) + Met-tRNA(Met) in the intracellular. 10-Formyltetrahydrofolate:L-methionyl-tRNA N-formyltransferase (EC 2.1.2.9), encoded by RMB_01515. KEGG R03940.
- H(+) + ATP + 5-Formyltetrahydrofolate ⇌ H(+) + (6R)-5,10-methenyltetrahydrofolate + ADP + phosphate in the intracellular. 5-Formyltetrahydrofolate cyclo-ligase (ADP-forming) (EC 6.3.3.2), encoded by RMB_04260. KEGG R02301.
- (6R)-5,10-methylenetetrahydrofolate + NAD(+) ⇌ NADH(2-) + (6R)-5,10-methenyltetrahydrofolate in the intracellular. 5,10-methylenetetrahydrofolate:NAD+ oxidoreductase (EC 1.5.1.15, 1.5.1.5), encoded by RMB_04845. KEGG R01218.
- (6R)-5,10-methylenetetrahydrofolate + H2O + glycine ⇌ L-serine + (6S)-5,6,7,8-tetrahydrofolate in the intracellular. 5,10-Methylenetetrahydrofolate:glycine hydroxymethyltransferase (EC 2.1.2.1), encoded by RMB_02170. KEGG R00945.
- D-alanine zwitterion + (6R)-5,10-methylenetetrahydrofolate + H2O ⇌ 2-methylserine zwitterion + (6S)-5,6,7,8-tetrahydrofolate in the intracellular. 5,10-Methylenetetrahydrofolate:D-alanine 2-hydroxymethyltransferase (EC 2.1.2.7), encoded by RMB_02170. KEGG R01225.
- NH4(+) + dihydrolipoylprotein + (6R)-5,10-methylenetetrahydrofolate ⇌ (6S)-5,6,7,8-tetrahydrofolate + S(8)-aminomethyldihydrolipoylprotein in the intracellular. S-aminomethyldihydrolipoylprotein:(6S)-tetrahydrofolate aminomethyltransferase (ammonia-forming) (EC 2.1.2.10), encoded by RMB_02170. KEGG R04125.

Genes: RMB_06055, RMB_02170, RMB_04845, RMB_04260, RMB_01515